mycolyl-arabinogalactan-peptidoglycan complex biosynthesis in an organism or community that the file does not name
Subsystem of BU (cumbof/muODE), a genome-scale metabolic model of an organism or community that the file does not name. It holds 3 reactions and 5 genes.

- UDP-glucose <=> UDP-galactose in the cytosol. UDPglucose 4-epimerase (EC 5.1.3.2), encoded by CP102263_1_1825 or CP102263_1_2609 or CP102263_1_2772 or CP102263_1_2796 or CP102263_1_3311.
- UDP-N-acetylglucosamine <=> UDP-N-acetyl-D-galactosamine in the cytosol. UDP-N-acetyl-D-glucosamine 4-epimerase (EC 5.1.3.2), encoded by CP102263_1_1825 or CP102263_1_2609 or CP102263_1_2772 or CP102263_1_2796 or CP102263_1_3311.
- dTDPglucose <=> dTDP-galactose in the cytosol. dTDPglucose 4-epimerase (EC 5.1.3.2), encoded by CP102263_1_1825 or CP102263_1_2609 or CP102263_1_2772 or CP102263_1_2796 or CP102263_1_3311.

Genes: CP102263_1_1825, CP102263_1_2609, CP102263_1_2772, CP102263_1_2796, CP102263_1_3311